Phenylalanine, tyrosine and tryptophan biosynthesis in [Clostridium] leptum
Subsystem of 1535.0 (lanl/friendlyNets), a genome-scale metabolic model of [Clostridium] leptum. It holds 18 reactions and 17 genes.
The model file names no subsystems; reactions are grouped by the subsystem or pathway that their identifiers have in BiGG, VMH, KEGG or MetaCyc, so a group may be only a fragment of its pathway.

1. ATP:shikimate 3-phosphotransferase (rxn01739_c0), EC 2.7.1.71
   Shikimate + ATP → 3-phosphoshikimate + ADP + H+  (cytosol)
   Genes: WP_044929391.1

2. Phosphoenolpyruvate:3-phosphoshikimate 5-O-(1-carboxyvinyl)-transferase (rxn02476_c0), EC 2.5.1.19
   Phosphoenolpyruvate + 3-phosphoshikimate ⇌ Phosphate + 5-O--1-Carboxyvinyl-3-phosphoshikimate  (cytosol)
   Genes: WP_117755361.1

3. 5-O-(1-Carboxyvinyl)-3-phosphoshikimate phosphate-lyase (chorismate-forming) (rxn01255_c0), EC 4.2.3.5
   5-O--1-Carboxyvinyl-3-phosphoshikimate → Phosphate + Chorismate  (cytosol)
   Genes: WP_003533905.1

4. Chorismate pyruvate-lyase (amino-accepting) (rxn00727_c0), EC 4.1.3.27
   Chorismate + L-Glutamine → Anthranilate + Pyruvate + L-Glutamate + H+  (cytosol)
   Genes: WP_003530053.1 and WP_003530051.1

5. N-(5-Phospho-D-ribosyl)anthranilate:pyrophosphate phosphoribosyl-transferase (rxn00791_c0), EC 2.4.2.18
   Anthranilate + PRPP → PPi + H+ + N-5-phosphoribosyl-anthranilate  (cytosol)
   Genes: WP_003530049.1

6. N-(5-Phospho-beta-D-ribosyl)anthranilate ketol-isomerase (rxn02508_c0), EC 5.3.1.24
   N-5-phosphoribosyl-anthranilate ⇌ 1-(2-carboxyphenylamino)-1-deoxyribulose 5-phosphate  (cytosol)
   Genes: WP_003530045.1

7. 1-(2-Carboxyphenylamino)-1-deoxy-D-ribulose-5-phosphate carboxy-lyase(cyclizing) (rxn02507_c0), EC 4.1.1.48
   H+ + 1-(2-carboxyphenylamino)-1-deoxyribulose 5-phosphate → H2O + CO2 + Indoleglycerol phosphate  (cytosol)
   Genes: WP_003530047.1

8. (1S,2R)-1-C-(indol-3-yl)glycerol 3-phosphate D-glyceraldehyde-3-phosphate-lyase (rxn01682_c0), EC 4.1.2.8, 4.2.1.20
   Indoleglycerol phosphate ⇌ Glyceraldehyde3-phosphate + indol  (cytosol)
   Genes: WP_003530043.1 and WP_003530041.1

9. L-serine hydro-lyase (adding indole; L-tryptophan-forming) (rxn00474_c0), EC 4.2.1.122, 4.2.1.20
   L-Serine + indol → L-Tryptophan + H2O  (cytosol)
   Genes: WP_003530043.1 and WP_003530041.1

10. Chorismate pyruvatemutase (rxn01256_c0), EC 5.4.99.5
   Chorismate → Prephenate  (cytosol)
   Genes: WP_003533903.1 or WP_003533903.1

11. Prephenate:NAD+ oxidoreductase(decarboxylating) (rxn01268_c0), EC 1.3.1.12
   Prephenate + NAD → p-hydroxyphenylpyruvate + NADH + CO2  (cytosol)
   Genes: WP_117755289.1 or WP_117755361.1

12. Prephenate:NADP+ oxidoreductase(decarboxylating) (rxn01269_c0), EC 1.3.1.13
   NADP + Prephenate → NADPH + CO2 + p-hydroxyphenylpyruvate  (cytosol)
   Genes: WP_117755289.1

13. prephenate hydro-lyase (decarboxylating; phenylpyruvate-forming) (rxn01000_c0), EC 4.2.1.51, 4.2.1.91
   H+ + Prephenate → Phenylpyruvate + H2O + CO2  (cytosol)
   Genes: WP_003533903.1 or WP_003533903.1

14. chorismate pyruvate-lyase (amino-accepting; anthranilate-forming) (rxn00726_c0), EC 4.1.3.27
   NH3 + Chorismate → H2O + Pyruvate + H+ + Anthranilate  (cytosol)
   Genes: WP_003530053.1 and WP_003530051.1

15. Shikimate:NADP+ 3-oxidoreductase (rxn01740_c0), EC 1.1.1.25, 1.1.1.282
   NADP + Shikimate ⇌ 3-Dehydroshikimate + NADPH + H+  (cytosol)
   Genes: WP_003533922.1

16. Phosphoenolpyruvate:D-erythrose-4-phosphate C-(1-carboxyvinyl)transferase (phosphate hydrolysing, 2-carboxy-2-oxoethyl-forming) (rxn01332_c0), EC 2.5.1.54, 4.1.2.15
   H2O + Phosphoenolpyruvate + D-Erythrose4-phosphate → Phosphate + DAHP  (cytosol)
   Genes: WP_117755995.1 or WP_003533915.1

17. 2-Dehydro-3-deoxy-D-arabino-heptonate 7-phosphate phosphate-lyase (cyclyzing) (rxn02212_c0), EC 4.2.3.4
   DAHP → 5-Dehydroquinate + Phosphate  (cytosol)
   Genes: WP_003533911.1

18. 3-Dehydroquinate hydro-lyase (rxn02213_c0), EC 4.2.1.10
   5-Dehydroquinate → H2O + 3-Dehydroshikimate  (cytosol)
   Genes: WP_117755367.1

Genes: WP_003530043.1, WP_003530041.1, WP_044929391.1, WP_117755289.1, WP_117755361.1, WP_003533911.1, WP_003530053.1, WP_003530051.1, WP_003533903.1, WP_003533922.1, WP_003533905.1, WP_003530045.1, WP_003530049.1, WP_117755367.1, WP_117755995.1, WP_003533915.1, WP_003530047.1